# Biosynthesis of secondary metabolites - Pseudodesulfovibrio thermohalotolerans (part 2 of 2)
KEGG pathway pthe01110
Organism: Pseudodesulfovibrio thermohalotolerans (Prokaryotes > Bacteria > Thermodesulfobacteriota > Pseudodesulfovibrio)
Derived from the reference map by orthology, which does not show that the pathway is active here.
Only part of this genome's gene assignments is listed here.

Further reactions:
  S-Farnesyl protein <=> Protein C-terminal S-farnesyl-L-cysteine. S-Farnesyl protein + H2O <=> Protein C-terminal S-farnesyl-L-cysteine + Peptide (R09845, EC 3.4.24.84). Catalysed by STE24 endopeptidase: LF599_04860.
  Acyl-carrier protein + Malonyl-CoA <=> Malonyl-[acyl-carrier protein]. Malonyl-CoA + Acyl-carrier protein <=> CoA + Malonyl-[acyl-carrier protein] (R01626, EC 2.3.1.39). Catalysed by [acyl-carrier-protein] S-malonyltransferase: LF599_01740.
  Acetyl-CoA <=> Malonyl-CoA. ATP + Acetyl-CoA + HCO3- <=> ADP + Orthophosphate + Malonyl-CoA (R00742, EC 6.4.1.2). Catalysed by acetyl-CoA carboxylase carboxyl transferase subunit alpha: LF599_06995, LF599_09960.
  Acetate <=> Acetyl-CoA. ATP + Acetate + CoA <=> AMP + Diphosphate + Acetyl-CoA (R00235, EC 6.2.1.1). Catalysed by acetyl-CoA synthetase: acs (LF599_01595), acs (LF599_01765), LF599_01980.
  Malonyl-CoA <=> Dodecanoyl-[acyl-carrier protein]. Malonyl-CoA + Acetyl-CoA <=> Dodecanoyl-[acyl-carrier protein] (R11671). Catalysed by 3-oxoacyl-[acyl-carrier protein] reductase: fabG (LF599_06700), fabG (LF599_15220); enoyl-[acyl-carrier protein] reductase I: LF599_00135; [acyl-carrier-protein] S-malonyltransferase: LF599_01740.
  L-Aspartate <=> Oxaloacetate. L-Aspartate + 2-Oxoglutarate <=> Oxaloacetate + L-Glutamate (R00355, EC 2.6.1.1). Catalysed by aspartate aminotransferase: LF599_16095; aspartate aminotransferase: LF599_15590.
  Pyruvate <=> Phosphoenolpyruvate. ATP + Pyruvate + H2O <=> AMP + Phosphoenolpyruvate + Orthophosphate (R00199, EC 2.7.9.2). Catalysed by pyruvate, water dikinase: LF599_03645, LF599_08785, LF599_13870, LF599_14000.
  Pyruvate <=> Phosphoenolpyruvate. ATP + Pyruvate <=> ADP + Phosphoenolpyruvate (R00200, EC 2.7.1.40). Catalysed by pyruvate kinase: pyk (LF599_15110).
  Pyruvate <=> Acetyl-CoA. Pyruvate + CoA + NAD+ <=> Acetyl-CoA + CO2 + NADH + H+ (R00209, EC 1.2.1.104). Catalysed by dihydrolipoyl dehydrogenase: LF599_06270; pyruvate dehydrogenase E2 component (dihydrolipoyllysine-residue acetyltransferase): LF599_03940.
  Pyruvate <=> Acetyl-CoA. 2 Reduced ferredoxin + Acetyl-CoA + CO2 + 2 H+ <=> 2 Oxidized ferredoxin + Pyruvate + CoA (R01196, EC 1.2.7.1, 1.2.7.11). Catalysed by 2-oxoglutarate/2-oxoacid ferredoxin oxidoreductase subunit alpha: LF599_00065, LF599_02830, LF599_06950, LF599_09980; 2-oxoglutarate/2-oxoacid ferredoxin oxidoreductase subunit beta: LF599_00070, LF599_02835, LF599_06955, LF599_09975; pyruvate-ferredoxin/flavodoxin oxidoreductase: nifJ (LF599_02910), nifJ (LF599_10290), nifJ (LF599_12185).
  4-Coumarate <=> 4-Hydroxystyrene. 4-Coumarate <=> 4-Hydroxystyrene + CO2 (R02952, EC 4.1.1.102). Catalysed by flavin prenyltransferase: LF599_11710.
  L-Tyrosine <=> 3-(4-Hydroxyphenyl)pyruvate. L-Tyrosine + 2-Oxoglutarate <=> 3-(4-Hydroxyphenyl)pyruvate + L-Glutamate (R00734, EC 2.6.1.1, 2.6.1.9). Catalysed by aspartate aminotransferase: LF599_16095; histidinol-phosphate aminotransferase: hisC; aspartate aminotransferase: LF599_15590.
  Dimethylallyl diphosphate <=> tRNA containing 6-isopentenyladenosine. Dimethylallyl diphosphate + tRNA adenine <=> Diphosphate + tRNA containing 6-isopentenyladenosine (R01122, EC 2.5.1.75). Catalysed by tRNA dimethylallyltransferase: miaA (LF599_08130).
  Dimethylallyl diphosphate <=> 1-Hydroxy-2-methyl-2-butenyl 4-diphosphate. Dimethylallyl diphosphate + 2 Oxidized ferredoxin + H2O <=> 1-Hydroxy-2-methyl-2-butenyl 4-diphosphate + 2 Reduced ferredoxin + 2 H+ (R08210, EC 1.17.7.4). Catalysed by 4-hydroxy-3-methylbut-2-en-1-yl diphosphate reductase: ispH.
  Chorismate <=> 3-[(1-Carboxyvinyl)oxy]benzoate. Chorismate <=> 3-[(1-Carboxyvinyl)oxy]benzoate + H2O (R10666, EC 4.2.1.151). Catalysed by chorismate dehydratase: LF599_05935.
  3-[(1-Carboxyvinyl)oxy]benzoate <=> 6-Amino-6-deoxyfutalosine. S-Adenosyl-L-methionine + 3-[(1-Carboxyvinyl)oxy]benzoate + H2O <=> 6-Amino-6-deoxyfutalosine + L-Methionine + HCO3- (R10667, EC 2.5.1.120). Catalysed by aminodeoxyfutalosine synthase: mqnE (LF599_05945).
  Dehypoxanthine futalosine <=> Cyclic dehypoxanthine futalosine. Dehypoxanthine futalosine + S-Adenosyl-L-methionine <=> Cyclic dehypoxanthine futalosine + 5'-Deoxyadenosine + L-Methionine (R08588, EC 1.21.98.1). Catalysed by cyclic dehypoxanthinyl futalosine synthase: mqnC (LF599_05940).
  Cyclic dehypoxanthine futalosine <=> 1,4-Dihydroxy-6-naphthoate. Cyclic dehypoxanthine futalosine <=> 1,4-Dihydroxy-6-naphthoate + Glycerone (R08589, EC 4.1.99.29). Catalysed by 5,8-dihydroxy-2-naphthoate synthase: LF599_05955.
  6-Amino-6-deoxyfutalosine <=> Futalosine. 6-Amino-6-deoxyfutalosine + H2O <=> Futalosine + Ammonia (R10695, EC 3.5.4.40). Catalysed by aminodeoxyfutalosine deaminase: LF599_00855.
  Futalosine <=> Dehypoxanthine futalosine. Futalosine + H2O <=> Dehypoxanthine futalosine + Hypoxanthine (R08587, EC 3.2.2.26). Catalysed by futalosine hydrolase: mqnB (LF599_02210).
  2-Oxoglutarate <=> Succinyl-CoA. 2 Reduced ferredoxin + Succinyl-CoA + CO2 + 2 H+ <=> 2 Oxidized ferredoxin + 2-Oxoglutarate + CoA (R01197, EC 1.2.7.11, 1.2.7.3). Catalysed by 2-oxoglutarate/2-oxoacid ferredoxin oxidoreductase subunit alpha: LF599_00065, LF599_02830, LF599_06950, LF599_09980; 2-oxoglutarate/2-oxoacid ferredoxin oxidoreductase subunit beta: LF599_00070, LF599_02835, LF599_06955, LF599_09975; 2-oxoglutarate ferredoxin oxidoreductase subunit delta: LF599_00060, LF599_02845, LF599_06945; 2-oxoglutarate ferredoxin oxidoreductase subunit gamma: LF599_00075, LF599_02840, LF599_06960.
  2-Oxoglutarate <=> Succinyl-CoA. 2-Oxoglutarate + CoA + NAD+ <=> Succinyl-CoA + CO2 + NADH + H+ (R08549, EC 1.2.1.105). Catalysed by dihydrolipoyl dehydrogenase: LF599_06270.
  L-Glutamate <=> 2-Oxoglutarate. 2 L-Glutamate + NADP+ <=> L-Glutamine + 2-Oxoglutarate + NADPH + H+ (R00114, EC 1.4.1.13). Catalysed by glutamate synthase (NADPH) large chain: LF599_11020; glutamate synthase (NADPH) small chain: gltA (LF599_01580).
  L-Glutamate <=> L-Glutamyl 5-phosphate. ATP + L-Glutamate <=> ADP + L-Glutamyl 5-phosphate (R00239, EC 2.7.2.11). Catalysed by glutamate 5-kinase: proB (LF599_14420).
  L-Glutamate <=> N-Acetyl-L-glutamate. Acetyl-CoA + L-Glutamate <=> CoA + N-Acetyl-L-glutamate (R00259, EC 2.3.1.1). Catalysed by amino-acid N-acetyltransferase: LF599_01135; glutamate N-acetyltransferase / amino-acid N-acetyltransferase: argJ (LF599_16375).
  N-Acetyl-L-glutamate <=> N-Acetyl-L-glutamate 5-phosphate. ATP + N-Acetyl-L-glutamate <=> ADP + N-Acetyl-L-glutamate 5-phosphate (R02649, EC 2.7.2.8). Catalysed by acetylglutamate kinase: argB (LF599_14460).
  3-Phospho-D-glycerate <=> 3-Phospho-D-glyceroyl phosphate. ATP + 3-Phospho-D-glycerate <=> ADP + 3-Phospho-D-glyceroyl phosphate (R01512, EC 2.7.2.3). Catalysed by phosphoglycerate kinase: LF599_09395.
  3-Phospho-D-glycerate <=> 3-Phosphonooxypyruvate. 3-Phospho-D-glycerate + NAD+ <=> 3-Phosphonooxypyruvate + NADH + H+ (R01513, EC 1.1.1.95). Catalysed by D-3-phosphoglycerate dehydrogenase / 2-oxoglutarate reductase: LF599_12690.
  L-Serine <=> Pyruvate. L-Serine <=> Pyruvate + Ammonia (R00220, EC 4.3.1.17). Catalysed by L-serine dehydratase: LF599_04070, LF599_07120.
  L-Serine <=> O-Phospho-L-serine. O-Phospho-L-serine + H2O <=> L-Serine + Orthophosphate (R00582, EC 3.1.3.3). Catalysed by phosphoserine phosphatase: serB (LF599_16525).
  L-Homocysteine <=> L-Methionine. 5-Methyltetrahydrofolate + L-Homocysteine <=> Tetrahydrofolate + L-Methionine (R00946, EC 2.1.1.13). Catalysed by 5-methyltetrahydrofolate--homocysteine methyltransferase: LF599_01125.
  2-(2'-Methylthio)ethylmalic acid <=> 3-(2'-Methylthio)ethylmalic acid (R08620, EC 4.2.1.170). Catalysed by 3-isopropylmalate/(R)-2-methylmalate dehydratase large subunit: leuC.
  2-Oxo-5-methylthiopentanoic acid <=> Homomethionine. 2-Oxo-5-methylthiopentanoic acid + L-Amino acid <=> Homomethionine + 2-Oxo acid (R08622, EC 2.6.1.-). Catalysed by branched-chain amino acid aminotransferase: LF599_10010, LF599_10735.
  L-Homocysteine <=> L-Methionine. 5-Methyltetrahydropteroyltri-L-glutamate + L-Homocysteine <=> Tetrahydropteroyltri-L-glutamate + L-Methionine (R04405, EC 2.1.1.14). Catalysed by 5-methyltetrahydropteroyltriglutamate--homocysteine methyltransferase: metE (LF599_07305).
  2-Phospho-D-glycerate <=> Phosphoenolpyruvate. 2-Phospho-D-glycerate <=> Phosphoenolpyruvate + H2O (R00658, EC 4.2.1.11). Catalysed by enolase 1/2/3: eno (LF599_00905).
  2-Phospho-D-glycerate <=> 3-Phospho-D-glycerate (R01518, EC 5.4.2.11, 5.4.2.12). Catalysed by 2,3-bisphosphoglycerate-dependent phosphoglycerate mutase: gpmA (LF599_10860); 2,3-bisphosphoglycerate-independent phosphoglycerate mutase: gpmI (LF599_08085); 2,3-bisphosphoglycerate-dependent phosphoglycerate mutase: LF599_00120; 2,3-bisphosphoglycerate-independent phosphoglycerate mutase: LF599_05410, LF599_10025.
  Ammonia <=> L-Glutamine. L-Glutamine + H2O <=> L-Glutamate + Ammonia (R00256, EC 3.5.1.2, 6.3.5.5). Catalysed by carbamoyl-phosphate synthase large subunit: carB; carbamoyl-phosphate synthase small subunit: carA; phosphoribosylformylglycinamidine synthase subunit PurQ / glutaminase: LF599_09885.
  L-Proline <=> (S)-1-Pyrroline-5-carboxylate. L-Proline + NAD+ <=> (S)-1-Pyrroline-5-carboxylate + NADH + H+ (R01248, EC 1.5.1.2). Catalysed by pyrroline-5-carboxylate reductase: proC (LF599_02880), proC (LF599_09690).
  L-Proline <=> (S)-1-Pyrroline-5-carboxylate. L-Proline + NADP+ <=> (S)-1-Pyrroline-5-carboxylate + NADPH + H+ (R01251, EC 1.5.1.2). Catalysed by pyrroline-5-carboxylate reductase: proC.
  L-Proline <=> (S)-1-Pyrroline-5-carboxylate. L-Proline + Quinone <=> (S)-1-Pyrroline-5-carboxylate + Hydroquinone (R01253, EC 1.5.5.2). Catalysed by RHH-type transcriptional regulator, proline utilization regulon repressor / proline dehydrogenase / delta 1-pyrroline-5-carboxylate dehydrogenase: LF599_06000.
  CDP-diacylglycerol <=> Phosphatidylserine. CDP-diacylglycerol + L-Serine <=> CMP + Phosphatidylserine (R01800, EC 2.7.8.8). Catalysed by CDP-diacylglycerol---serine O-phosphatidyltransferase: pssA (LF599_10795).
  Phosphatidylserine <=> Phosphatidylethanolamine. Phosphatidylserine <=> Phosphatidylethanolamine + CO2 (R02055, EC 4.1.1.65). Catalysed by phosphatidylserine decarboxylase: LF599_10800.
  Phosphatidate <=> CDP-diacylglycerol. CTP + Phosphatidate <=> Diphosphate + CDP-diacylglycerol (R01799, EC 2.7.7.41). Catalysed by phosphatidate cytidylyltransferase: LF599_06175.
  Phosphatidate <=> 1-Acyl-sn-glycerol 3-phosphate. Phosphatidate + CoA <=> 1-Acyl-sn-glycerol 3-phosphate + Acyl-CoA (R02241, EC 2.3.1.51). Catalysed by 1-acyl-sn-glycerol-3-phosphate acyltransferase: LF599_06220, LF599_06730.
  ADP <=> ATP. ATP + NDP <=> ADP + Nucleoside triphosphate (R00331, EC 2.7.4.6). Catalysed by nucleoside-diphosphate kinase: ndk (LF599_09685).
  L-Ornithine <=> L-Glutamate 5-semialdehyde. L-Ornithine + 2-Oxoglutarate <=> L-Glutamate 5-semialdehyde + L-Glutamate (R00667, EC 2.6.1.13). Catalysed by ornithine--oxo-acid transaminase: rocD (LF599_00930).
  L-Glutamate 5-semialdehyde <=> L-Glutamyl 5-phosphate. L-Glutamate 5-semialdehyde + Orthophosphate + NADP+ <=> L-Glutamyl 5-phosphate + NADPH + H+ (R03313, EC 1.2.1.41). Catalysed by glutamate-5-semialdehyde dehydrogenase: LF599_05260.
  N-Acetyl-L-glutamate 5-semialdehyde <=> N-Acetyl-L-glutamate 5-phosphate. N-Acetyl-L-glutamate 5-semialdehyde + Orthophosphate + NADP+ <=> N-Acetyl-L-glutamate 5-phosphate + NADPH + H+ (R03443, EC 1.2.1.38). Catalysed by N-acetyl-gamma-glutamyl-phosphate reductase: argC (LF599_12845).
  sn-Glycerol 3-phosphate <=> Glycerone phosphate. sn-Glycerol 3-phosphate + NAD+ <=> Glycerone phosphate + NADH + H+ (R00842, EC 1.1.1.94). Catalysed by glycerol-3-phosphate dehydrogenase (NAD(P)+): LF599_18150.
  sn-Glycerol 3-phosphate <=> Glycerone phosphate. sn-Glycerol 3-phosphate + NADP+ <=> Glycerone phosphate + NADPH + H+ (R00844, EC 1.1.1.94). Catalysed by glycerol-3-phosphate dehydrogenase (NAD(P)+): LF599_18150.
  sn-Glycerol 3-phosphate <=> 1-Acyl-sn-glycerol 3-phosphate. Acyl phosphate + sn-Glycerol 3-phosphate <=> 1-Acyl-sn-glycerol 3-phosphate + Orthophosphate (R12241, EC 2.3.1.275). Catalysed by acyl phosphate:glycerol-3-phosphate acyltransferase: plsY (LF599_12505).
  D-Ribulose 5-phosphate <=> D-Xylulose 5-phosphate (R01529, EC 5.1.3.1). Catalysed by ribulose-phosphate 3-epimerase: rpe (LF599_06050).
  2-Polyprenyl-6-methoxy-1,4-benzoquinone <=> 2-Polyprenyl-3-methyl-6-methoxy-1,4-benzoquinone. 2-Polyprenyl-6-methoxy-1,4-benzoquinone + S-Adenosyl-L-methionine <=> 2-Polyprenyl-3-methyl-6-methoxy-1,4-benzoquinone + S-Adenosyl-L-homocysteine (R08774). Catalysed by demethylmenaquinone methyltransferase / 2-methoxy-6-polyprenyl-1,4-benzoquinol methylase: LF599_02195.
  D-Fructose 6-phosphate <=> D-Fructose 1,6-bisphosphate. ATP + D-Fructose 6-phosphate <=> ADP + D-Fructose 1,6-bisphosphate (R00756, EC 2.7.1.11). Catalysed by 6-phosphofructokinase 1: LF599_00005, LF599_17830.
  D-Fructose 1,6-bisphosphate <=> Glycerone phosphate + D-Glyceraldehyde 3-phosphate (R01068, EC 4.1.2.13). Catalysed by fructose-bisphosphate aldolase, class II: LF599_14875; fructose-bisphosphate aldolase, class I: LF599_17455; fructose-bisphosphate aldolase / 2-amino-3,7-dideoxy-D-threo-hept-6-ulosonate synthase: LF599_04815, LF599_11165.
  D-Glyceraldehyde 3-phosphate <=> Glycerone phosphate (R01015, EC 5.3.1.1). Catalysed by triosephosphate isomerase (TIM): tpiA (LF599_09400).
  D-Glyceraldehyde 3-phosphate <=> 3-Phospho-D-glyceroyl phosphate. D-Glyceraldehyde 3-phosphate + Orthophosphate + NAD+ <=> 3-Phospho-D-glyceroyl phosphate + NADH + H+ (R01061, EC 1.2.1.12). Catalysed by glyceraldehyde 3-phosphate dehydrogenase (phosphorylating): gap (LF599_08340).
  D-Glyceraldehyde 3-phosphate + D-Fructose 6-phosphate <=> D-Erythrose 4-phosphate + D-Xylulose 5-phosphate. D-Fructose 6-phosphate + D-Glyceraldehyde 3-phosphate <=> D-Erythrose 4-phosphate + D-Xylulose 5-phosphate (R01067, EC 2.2.1.1). Catalysed by transketolase: tkt (LF599_01095).
  D-Glyceraldehyde 3-phosphate + Sedoheptulose 7-phosphate <=> D-Xylulose 5-phosphate + D-Ribose 5-phosphate. Sedoheptulose 7-phosphate + D-Glyceraldehyde 3-phosphate <=> D-Ribose 5-phosphate + D-Xylulose 5-phosphate (R01641, EC 2.2.1.1). Catalysed by transketolase: tkt.
  D-Ribose 5-phosphate <=> 5-Phospho-alpha-D-ribose 1-diphosphate. ATP + D-Ribose 5-phosphate <=> AMP + 5-Phospho-alpha-D-ribose 1-diphosphate (R01049, EC 2.7.6.1). Catalysed by ribose-phosphate pyrophosphokinase: LF599_04530.
  D-Ribose 5-phosphate <=> D-Ribulose 5-phosphate (R01056, EC 5.3.1.6). Catalysed by ribose 5-phosphate isomerase B: rpiB (LF599_01100).
  D-Glyceraldehyde 3-phosphate + Sedoheptulose 7-phosphate <=> D-Erythrose 4-phosphate + D-Fructose 6-phosphate. Sedoheptulose 7-phosphate + D-Glyceraldehyde 3-phosphate <=> D-Erythrose 4-phosphate + D-Fructose 6-phosphate (R08575, EC 2.2.1.2). Catalysed by transaldolase: fsa (LF599_16180).
  D-Fructose 6-phosphate <=> D-Fructose 1,6-bisphosphate. D-Fructose 1,6-bisphosphate + H2O <=> D-Fructose 6-phosphate + Orthophosphate (R00762, EC 3.1.3.11). Catalysed by fructose-1,6-bisphosphatase II: glpX (LF599_01090); fructose-1,6-bisphosphatase I: fbp (LF599_07935).
  L-Aspartate 4-semialdehyde + 6-Deoxy-5-ketofructose 1-phosphate <=> 2-Amino-3,7-dideoxy-D-threo-hept-6-ulosonic acid. L-Aspartate 4-semialdehyde + 6-Deoxy-5-ketofructose 1-phosphate <=> 2-Amino-3,7-dideoxy-D-threo-hept-6-ulosonic acid + Hydroxypyruvaldehyde phosphate (R08568, EC 2.2.1.10). Catalysed by fructose-bisphosphate aldolase / 2-amino-3,7-dideoxy-D-threo-hept-6-ulosonate synthase: LF599_04815, LF599_11165.
  2-Amino-3,7-dideoxy-D-threo-hept-6-ulosonic acid <=> 3-Dehydroquinate. 2-Amino-3,7-dideoxy-D-threo-hept-6-ulosonic acid + H2O + NAD+ <=> 3-Dehydroquinate + Ammonia + NADH + H+ (R08569, EC 1.4.1.24). Catalysed by 3-dehydroquinate synthase II: LF599_04810.
  2-Oxoadipate <=> Glutaryl-CoA. 2-Oxoadipate + CoA + NAD+ <=> Glutaryl-CoA + CO2 + NADH + H+ (R01933, EC 1.2.1.-). Catalysed by dihydrolipoyl dehydrogenase: LF599_06270.
  Indole <=> L-Tryptophan. L-Serine + Indole <=> L-Tryptophan + H2O (R00674, EC 4.2.1.20). Catalysed by tryptophan synthase alpha chain: trpA; tryptophan synthase beta chain: trpB; tryptophan synthase beta chain: LF599_05060.
  L-Arginine <=> Agmatine. L-Arginine <=> Agmatine + CO2 (R00566, EC 4.1.1.19). Catalysed by arginine decarboxylase: speA (LF599_07260).
  Agmatine <=> Putrescine. Agmatine + H2O <=> Putrescine + Urea (R01157, EC 3.5.3.11). Catalysed by agmatinase: speB (LF599_04470).
  Agmatine <=> N1-[(S)-3-amino-3-carboxypropyl]agmatine. N1-[(S)-3-amino-3-carboxypropyl]agmatine + NADP+ + H2O <=> Agmatine + L-Aspartate 4-semialdehyde + NADPH + H+ (R13291, EC 1.5.1.55). Catalysed by carboxyaminopropylagmatine dehydrogenase: LF599_07255.
  N1-[(S)-3-amino-3-carboxypropyl]agmatine <=> N1-(3-Aminopropyl)agmatine. N1-[(S)-3-amino-3-carboxypropyl]agmatine <=> N1-(3-Aminopropyl)agmatine + CO2 (R13284, EC 4.1.1.127). Catalysed by carboxyaminopropylagmatine decarboxylase: nspC (LF599_07250).
  N1-(3-Aminopropyl)agmatine <=> Spermidine. N1-(3-Aminopropyl)agmatine + H2O <=> Spermidine + Urea (R10347, EC 3.5.3.24). Catalysed by N1-aminopropylagmatine ureohydrolase: speB (LF599_07245).
  Prephenate <=> 3-(4-Hydroxyphenyl)pyruvate. Prephenate + NAD+ <=> 3-(4-Hydroxyphenyl)pyruvate + CO2 + NADH + H+ (R01728, EC 1.3.1.12). Catalysed by prephenate dehydrogenase: LF599_04795.
  Isocitrate <=> Oxalosuccinate. Isocitrate + NADP+ <=> Oxalosuccinate + NADPH + H+ (R01899, EC 1.1.1.42). Catalysed by isocitrate dehydrogenase: icd (LF599_05050).
  Oxalosuccinate <=> 2-Oxoglutarate. Oxalosuccinate <=> 2-Oxoglutarate + CO2 (R00268, EC 1.1.1.42). Catalysed by isocitrate dehydrogenase: icd.
  (S)-Malate <=> Fumarate. (S)-Malate <=> Fumarate + H2O (R01082, EC 4.2.1.2). Catalysed by fumarate hydratase subunit alpha: LF599_02975, LF599_11285; fumarate hydratase subunit beta: LF599_02970, LF599_11280; fumarate hydratase, class II: fumC (LF599_17170).
  D-Glucose 1-phosphate <=> alpha-D-Glucose 6-phosphate (R00959, EC 5.4.2.2). Catalysed by phosphomannomutase / phosphoglucomutase: LF599_13915.
  alpha-D-Glucose 6-phosphate <=> beta-D-Glucose 6-phosphate (R02739, EC 5.3.1.9). Catalysed by glucose-6-phosphate isomerase: LF599_16115.
  alpha-D-Glucose 6-phosphate <=> beta-D-Fructose 6-phosphate (R02740, EC 5.3.1.9). Catalysed by glucose-6-phosphate isomerase: LF599_16115.
  alpha-D-Glucose 6-phosphate <=> D-Fructose 6-phosphate (R13199, EC 5.3.1.9). Catalysed by glucose-6-phosphate isomerase: LF599_16115.
  D-Glucose 1-phosphate <=> D-Glucose 6-phosphate (R08639, EC 5.4.2.2). Catalysed by phosphomannomutase / phosphoglucomutase: LF599_13915.
  D-Glucose 6-phosphate <=> D-Glucose. ATP + D-Glucose <=> ADP + D-Glucose 6-phosphate (R00299, EC 2.7.1.2). Catalysed by glucokinase: LF599_10095.
  D-Glucose 6-phosphate <=> D-Fructose 6-phosphate (R00771, EC 5.3.1.9). Catalysed by glucose-6-phosphate isomerase: LF599_16115.
  1D-myo-Inositol 3-phosphate <=> myo-Inositol. 1D-myo-Inositol 3-phosphate + H2O <=> myo-Inositol + Orthophosphate (R01187, EC 3.1.3.25). Catalysed by myo-inositol-1(or 4)-monophosphatase: LF599_09380.
  Starch <=> D-Glucose 1-phosphate. Starch + Orthophosphate <=> Amylose + D-Glucose 1-phosphate (R02111, EC 2.4.1.1). Catalysed by glycogen phosphorylase/synthase: glgP (LF599_03885).
  Starch <=> Maltose + Dextrin. Starch <=> Dextrin + Maltose (R02112, EC 3.2.1.1). Catalysed by alpha-amylase: LF599_03890.
  Maltodextrin <=> Maltose. Maltodextrin + H2O <=> Maltose (R11262, EC 3.2.1.1). Catalysed by alpha-amylase: LF599_03890.
  L-Homoserine <=> O-Succinyl-L-homoserine. Succinyl-CoA + L-Homoserine <=> CoA + O-Succinyl-L-homoserine (R01777, EC 2.3.1.46). Catalysed by homoserine O-acetyltransferase/O-succinyltransferase: LF599_01015.
  Succinate <=> Succinyl-CoA. ATP + Succinate + CoA <=> ADP + Orthophosphate + Succinyl-CoA (R00405, EC 6.2.1.5). Catalysed by succinyl-CoA synthetase alpha subunit: sucD (LF599_08755).
  Succinate <=> Fumarate. Quinone + Succinate <=> Hydroquinone + Fumarate (R02164, EC 1.3.5.1). Catalysed by succinate dehydrogenase flavoprotein subunit: LF599_02985, LF599_11295; succinate dehydrogenase iron-sulfur subunit: LF599_02980, LF599_11290.
  L-Threonine <=> Glycine. L-Threonine <=> Glycine + Acetaldehyde (R00751, EC 4.1.2.48). Catalysed by threonine aldolase: LF599_04930.
  Aminofructose 6-phosphate <=> Iminoerythrose 4-phosphate. Aminofructose 6-phosphate + D-Ribose 5-phosphate <=> Iminoerythrose 4-phosphate + Sedoheptulose 7-phosphate (R06590, EC 2.2.1.1). Catalysed by transketolase: tkt.
  AMP <=> ADP. ATP + AMP <=> 2 ADP (R00127, EC 2.7.4.3). Catalysed by adenylate kinase: LF599_09575.
  IMP <=> 1-(5'-Phosphoribosyl)-5-formamido-4-imidazolecarboxamide. IMP + H2O <=> 1-(5'-Phosphoribosyl)-5-formamido-4-imidazolecarboxamide (R01127, EC 3.5.4.10). Catalysed by phosphoribosylaminoimidazolecarboxamide formyltransferase / IMP cyclohydrolase: LF599_12490.
  IMP <=> Xanthosine 5'-phosphate. IMP + NAD+ + H2O <=> Xanthosine 5'-phosphate + NADH + H+ (R01130, EC 1.1.1.205). Catalysed by IMP dehydrogenase: guaB (LF599_05340).
  Xanthosine 5'-phosphate <=> Xanthine. Xanthosine 5'-phosphate + Diphosphate <=> Xanthine + 5-Phospho-alpha-D-ribose 1-diphosphate (R02142, EC 2.4.2.22, 2.4.2.8). Catalysed by hypoxanthine phosphoribosyltransferase: hpt (LF599_01140); xanthine phosphoribosyltransferase: gpt (LF599_10090).
  Xanthosine 5'-phosphate <=> Xanthosine. Xanthosine 5'-phosphate + H2O <=> Xanthosine + Orthophosphate (R02719, EC 3.1.3.5). Catalysed by 5'/3'-nucleotidase: surE (LF599_08345).
  Xanthosine <=> Xanthine. Xanthosine + Orthophosphate <=> Xanthine + alpha-D-Ribose 1-phosphate (R02297, EC 2.4.2.1). Catalysed by purine-nucleoside phosphorylase: LF599_06970; purine/pyrimidine-nucleoside phosphorylase: LF599_03190.
  L-Asparagine <=> L-Aspartate. L-Asparagine + H2O <=> L-Aspartate + Ammonia (R00485, EC 3.5.1.1). Catalysed by L-asparaginase: LF599_17645.
  Sulfate <=> Adenylyl sulfate. ATP + Sulfate <=> Diphosphate + Adenylyl sulfate (R00529, EC 2.7.7.4). Catalysed by sulfate adenylyltransferase: sat (LF599_17885).
  Ethanol <=> Acetaldehyde. Ethanol + NADP+ <=> Acetaldehyde + NADPH + H+ (R00746, EC 1.1.1.2). Catalysed by alcohol dehydrogenase (NADP+): LF599_01175.
  Ethanol <=> Acetaldehyde. Ethanol + NAD+ <=> Acetaldehyde + NADH + H+ (R00754, EC 1.1.1.1). Catalysed by alcohol dehydrogenase: LF599_00370, LF599_10370.
  5-Phosphoribosylamine <=> 5-Phospho-alpha-D-ribose 1-diphosphate. 5-Phosphoribosylamine + Diphosphate + L-Glutamate <=> L-Glutamine + 5-Phospho-alpha-D-ribose 1-diphosphate + H2O (R01072, EC 2.4.2.14). Catalysed by amidophosphoribosyltransferase: LF599_08945, purF (LF599_11900), LF599_13375.
  L-Leucine <=> 4-Methyl-2-oxopentanoate. L-Leucine + 2-Oxoglutarate <=> 4-Methyl-2-oxopentanoate + L-Glutamate (R01090, EC 2.6.1.42). Catalysed by branched-chain amino acid aminotransferase: LF599_10010, LF599_10735.
  alpha-D-Glucose <=> beta-D-Glucose (R01602, EC 5.1.3.3). Catalysed by aldose 1-epimerase: LF599_03220.
  beta-D-Glucose <=> beta-D-Glucose 6-phosphate. ATP + beta-D-Glucose <=> ADP + beta-D-Glucose 6-phosphate (R01600, EC 2.7.1.2). Catalysed by glucokinase: LF599_10095.
  Apo-[acyl-carrier protein] <=> Acyl-carrier protein. CoA + Apo-[acyl-carrier protein] <=> Adenosine 3',5'-bisphosphate + Acyl-carrier protein (R01625, EC 2.7.8.7). Catalysed by holo-[acyl-carrier protein] synthase: LF599_08410.
  alpha-D-Glucose <=> alpha-D-Glucose 6-phosphate. ATP + alpha-D-Glucose <=> ADP + alpha-D-Glucose 6-phosphate (R01786, EC 2.7.1.2). Catalysed by glucokinase: LF599_10095.
  N-Acetylornithine <=> N-Acetyl-L-glutamate 5-semialdehyde. N-Acetylornithine + 2-Oxoglutarate <=> N-Acetyl-L-glutamate 5-semialdehyde + L-Glutamate (R02283, EC 2.6.1.11). Catalysed by acetylornithine/N-succinyldiaminopimelate aminotransferase: LF599_09630.
  5-Phosphoribosylamine <=> 5'-Phosphoribosylglycinamide. ATP + 5-Phosphoribosylamine + Glycine <=> ADP + Orthophosphate + 5'-Phosphoribosylglycinamide (R04144, EC 6.3.4.13). Catalysed by phosphoribosylamine---glycine ligase: purD (LF599_00465).
  5'-Phosphoribosylglycinamide <=> 5'-Phosphoribosyl-N-formylglycinamide. 10-Formyltetrahydrofolate + 5'-Phosphoribosylglycinamide <=> Tetrahydrofolate + 5'-Phosphoribosyl-N-formylglycinamide (R04325, EC 2.1.2.2). Catalysed by phosphoribosylglycinamide formyltransferase 1: purN (LF599_16255).
  5'-Phosphoribosyl-N-formylglycinamide <=> 2-(Formamido)-N1-(5'-phosphoribosyl)acetamidine. ATP + 5'-Phosphoribosyl-N-formylglycinamide + L-Glutamine + H2O <=> ADP + Orthophosphate + 2-(Formamido)-N1-(5'-phosphoribosyl)acetamidine + L-Glutamate (R04463, EC 6.3.5.3). Catalysed by phosphoribosylformylglycinamidine synthase subunit PurQ / glutaminase: LF599_09885; phosphoribosylformylglycinamidine synthase subunit PurSL: LF599_02220.
  2-(Formamido)-N1-(5'-phosphoribosyl)acetamidine <=> Aminoimidazole ribotide. ATP + 2-(Formamido)-N1-(5'-phosphoribosyl)acetamidine <=> ADP + Orthophosphate + Aminoimidazole ribotide (R04208, EC 6.3.3.1). Catalysed by phosphoribosylformylglycinamidine cyclo-ligase: purM (LF599_14980).
  5-Carboxyamino-1-(5-phospho-D-ribosyl)imidazole <=> 1-(5-Phospho-D-ribosyl)-5-amino-4-imidazolecarboxylate (R07405, EC 5.4.99.18). Catalysed by 5-(carboxyamino)imidazole ribonucleotide mutase: purE (LF599_00470).
  1-(5-Phospho-D-ribosyl)-5-amino-4-imidazolecarboxylate <=> 1-(5'-Phosphoribosyl)-5-amino-4-(N-succinocarboxamide)-imidazole. ATP + 1-(5-Phospho-D-ribosyl)-5-amino-4-imidazolecarboxylate + L-Aspartate <=> ADP + Orthophosphate + 1-(5'-Phosphoribosyl)-5-amino-4-(N-succinocarboxamide)-imidazole (R04591, EC 6.3.2.6). Catalysed by phosphoribosylaminoimidazole-succinocarboxamide synthase: LF599_11735.
  1-(5'-Phosphoribosyl)-5-amino-4-(N-succinocarboxamide)-imidazole <=> 1-(5'-Phosphoribosyl)-5-amino-4-imidazolecarboxamide. 1-(5'-Phosphoribosyl)-5-amino-4-(N-succinocarboxamide)-imidazole <=> Fumarate + 1-(5'-Phosphoribosyl)-5-amino-4-imidazolecarboxamide (R04559, EC 4.3.2.2). Catalysed by adenylosuccinate lyase: purB (LF599_03410).
  1-(5'-Phosphoribosyl)-5-amino-4-imidazolecarboxamide <=> 1-(5'-Phosphoribosyl)-5-formamido-4-imidazolecarboxamide. 10-Formyltetrahydrofolate + 1-(5'-Phosphoribosyl)-5-amino-4-imidazolecarboxamide <=> Tetrahydrofolate + 1-(5'-Phosphoribosyl)-5-formamido-4-imidazolecarboxamide (R04560, EC 2.1.2.3). Catalysed by phosphoribosylaminoimidazolecarboxamide formyltransferase / IMP cyclohydrolase: LF599_12490.
  5'-Phosphoribosylglycinamide <=> 5'-Phosphoribosyl-N-formylglycinamide. Formate + ATP + 5'-Phosphoribosylglycinamide <=> ADP + Orthophosphate + 5'-Phosphoribosyl-N-formylglycinamide (R06974, EC 6.3.1.21). Catalysed by phosphoribosylglycinamide formyltransferase 2: purT (LF599_07265).
  2-Octaprenyl-6-methoxy-1,4-benzoquinone <=> 2-Octaprenyl-3-methyl-6-methoxy-1,4-benzoquinone. 2-Octaprenyl-6-methoxy-1,4-benzoquinone + S-Adenosyl-L-methionine <=> 2-Octaprenyl-3-methyl-6-methoxy-1,4-benzoquinone + S-Adenosyl-L-homocysteine (R04990). Catalysed by demethylmenaquinone methyltransferase / 2-methoxy-6-polyprenyl-1,4-benzoquinol methylase: LF599_02195.
  UDP-glucose <=> D-Glucose 1-phosphate. UTP + D-Glucose 1-phosphate <=> Diphosphate + UDP-glucose (R00289, EC 2.7.7.9). Catalysed by UTP--glucose-1-phosphate uridylyltransferase: galU (LF599_11565).
  UDP-glucose <=> Amylose. UDP-glucose + Amylose <=> UDP + Amylose (R00292, EC 2.4.1.11). Catalysed by glycogen phosphorylase/synthase: glgP.
  D-Fructose <=> D-Fructose 6-phosphate. ATP + D-Fructose <=> ADP + D-Fructose 6-phosphate (R00760, EC 2.7.1.4). Catalysed by fructokinase: LF599_18130.
  UDP-glucose <=> alpha,alpha'-Trehalose 6-phosphate. UDP-glucose + alpha-D-Glucose 6-phosphate <=> UDP + alpha,alpha'-Trehalose 6-phosphate (R02737, EC 2.4.1.15). Catalysed by trehalose 6-phosphate synthase: LF599_02395.
  Enzyme N6-(dihydrolipoyl)lysine + NAD+ <=> Enzyme N6-(lipoyl)lysine + NADH + H+ (R07618, EC 1.8.1.4). Catalysed by dihydrolipoyl dehydrogenase: LF599_06270.

Other genes on the map:
  plsX (LF599_15230): phosphate acyltransferase PlsX [K03621; EC 2.3.1.274]

Modules complete in this genome:
  Lysine biosynthesis, DAP aminotransferase pathway, aspartate => lysine (M00527)
  Valine/isoleucine biosynthesis, pyruvate => valine / 2-oxobutanoate => isoleucine (M00019)
  Cysteine biosynthesis, serine => cysteine (M00021)
  Tryptophan biosynthesis, chorismate => tryptophan (M00023)
  C10-C20 isoprenoid biosynthesis, bacteria (M00364)
  C5 isoprenoid biosynthesis, non-mevalonate pathway (M00096)
  Leucine biosynthesis, 2-oxoisovalerate => 2-oxoisocaproate (M00432)
  Heme biosynthesis, archaea, siroheme => heme (M00847)
  dTDP-L-Rha biosynthesis, Glc-1P => dTDP-L-Rha (M00793)

Related pathways:
  Glycolysis / Gluconeogenesis; Citrate cycle (TCA cycle); Pentose phosphate pathway; Ascorbate and aldarate metabolism; Ubiquinone and other terpenoid-quinone biosynthesis; Arginine biosynthesis; Purine metabolism; Alanine, aspartate and glutamate metabolism; Glycine, serine and threonine metabolism; Monobactam biosynthesis; Cysteine and methionine metabolism; Valine, leucine and isoleucine degradation; Valine, leucine and isoleucine biosynthesis; Lysine biosynthesis; Carbapenem biosynthesis; Histidine metabolism; Tryptophan metabolism; Phenylalanine, tyrosine and tryptophan biosynthesis; Novobiocin biosynthesis; Phosphonate and phosphinate metabolism; Cyanoamino acid metabolism; Starch and sucrose metabolism; Streptomycin biosynthesis; Polyketide sugar unit biosynthesis; Acarbose and validamycin biosynthesis; Glycerophospholipid metabolism; Glyoxylate and dicarboxylate metabolism; Butanoate metabolism; Riboflavin metabolism; Pantothenate and CoA biosynthesis; Porphyrin metabolism; Terpenoid backbone biosynthesis
